A KEGG organism pathway
Organism: Sphingopyxis sp. EG6 (Prokaryotes > Bacteria > Alphaproteobacteria > Sphingopyxis)
Projected from a reference pathway through KEGG orthologs, so not all of it need apply to this organism.
Only part of this genome's gene assignments is listed here.

Reactions
  Palmitoyl-CoA => 3-Dehydrosphinganine. Palmitoyl-CoA + L-Serine <=> 3-Dehydrosphinganine + CoA + CO2 (R01281, EC 2.3.1.50). Catalysed by serine palmitoyltransferase: SPYCW_0553.
  3-Dehydrosphinganine => Oxidized ceramide. 3-Dehydrosphinganine + Acyl-CoA <=> Oxidized ceramide + CoA (R13552, EC 2.3.1.-). Catalysed by bacterial ceramide synthase: SPYCW_0545.
  Oxidized ceramide <=> Dihydroceramide (R13564, EC 1.-.-.-). Catalysed by ceramide reductase: SPYCW_0487.
  Sulfatide => Galactosylceramide. Sulfatide + H2O <=> Galactosylceramide + Sulfate (R04856, EC 3.1.6.1). Catalysed by arylsulfatase: SPYCW_0583.
  Gangliotriaosylceramide-II3 sulfate => Lactosylceramide sulfate. Gangliotriaosylceramide-II3 sulfate + H2O <=> Lactosylceramide sulfate + N-Acetyl-D-galactosamine (R12963, EC 3.2.1.52). Catalysed by hexosaminidase: SPYCW_2175.
  Globoside => alpha-D-Galactosyl-(1->4)-beta-D-galactosyl-(1->4)-beta-D-glucosyl-(1<->1)-ceramide. alpha-D-Galactosyl-(1->4)-beta-D-galactosyl-(1->4)-beta-D-glucosyl-(1<->1)-ceramide + N-Acetyl-D-galactosamine <=> Globoside + H2O (R04184, EC 3.2.1.52). Catalysed by hexosaminidase: SPYCW_2175.
  N-Acetyl-D-galactosaminyl-(N-acetylneuraminyl)-D-galactosyl-D-glucosylceramide => GM3. N-Acetyl-D-galactosaminyl-(N-acetylneuraminyl)-D-galactosyl-D-glucosylceramide + H2O <=> GM3 + N-Acetyl-D-galactosamine (R04586, EC 3.2.1.52). Catalysed by hexosaminidase: SPYCW_2175.
  GA2 => Lactosylceramide. GA2 + H2O <=> Lactosylceramide + N-Acetyl-D-galactosamine (R03492, EC 3.2.1.52). Catalysed by hexosaminidase: SPYCW_2175.

Name of this pathway: Sphingolipid metabolism - Sphingopyxis sp. EG6
KEGG pathway speg00600
Class: Metabolism > Lipid metabolism
